Lactobacillus crispatus 214-1 (Tjmoutinho/Lactobacillus): Atrazine degradation
Organism: Lactobacillus crispatus
4 reactions and 2 genes.
The model file names no subsystems; reactions are grouped by the subsystem or pathway that their identifiers have in BiGG, VMH, KEGG or MetaCyc, so a group may be only a fragment of its pathway.

1. rxn04779 (rxn04779_c), EC 3.5.4.-
   H2O + H+ + Cyromazine <-> NH3 + N-Cyclopropylammeline  (cytosol)
   Genes: 679188_._3_._peg_._1393

2. rxn04780 (rxn04780_c), EC 3.5.4.-
   H2O + H+ + N-Cyclopropylammeline <-> NH3 + N-Cyclopropylammelide  (cytosol)
   Genes: 679188_._3_._peg_._1393

3. rxn04781 (rxn04781_c), EC 3.5.4.-
   H2O + H+ + N-Cyclopropylammelide <-> Cyanuric acid + Cyclopropylamine  (cytosol)
   Genes: 679188_._3_._peg_._1393

4. biuret amidohydrolase (rxn03849_c), EC 3.5.1.84
   H2O + Biuret <-> NH3 + Allophanate  (cytosol)
   Genes: 679188_._3_._peg_._1185